Exchange and demand reactions in Escherichia coli str. K-12 substr. MG1655
Subsystem of asn_ana (SBRG/MetPath), a genome-scale metabolic model of Escherichia coli str. K-12 substr. MG1655. It holds 323 reactions.

Boundary reactions, extracellular space, leaves the system: (R)-Propane-1,2-diol; (S)-Propane-1,2-diol; 1,4-alpha-D-glucan; 1,5-Diaminopentane; 2',3'-Cyclic AMP; 2',3'-Cyclic CMP; 2',3'-Cyclic GMP; 2',3'-Cyclic UMP; 2,3-diaminopropionate; Meso-2,6-Diaminoheptanedioate; 2-Dehydro-3-deoxy-D-gluconate; 3,4-Dihydroxyphenylacetaldehyde; 3'-AMP; 3'-cmp; 3'-GMP; 3-hydroxycinnamic acid; 3-Hydroxypropanoate; 3-(3-hydroxy-phenyl)propionate; 3'-UMP; 4-Aminobutanoate; 4-Hydroxyphenylacetaldehyde; 5-Dehydro-D-gluconate; 5-Methylthio-D-ribose; L-alanine-D-glutamate; L-alanine-D-glutamate-meso-2,6-diaminoheptanedioate; L-alanine-D-glutamate-meso-2,6-diaminoheptanedioate-D-alanine; L-alanine-L-glutamate; Acetate; Acetoacetate; Acetaldehyde; N-Acetyl-D-galactosamine; N-Acetyl-D-galactosamine 1-phosphate; N-Acetyl-D-glucosamine; N-Acetyl-D-glucosamine 1-phosphate; N-Acetyl-D-mannosamine; N-Acetylmuramate; N-Acetylneuraminate; 4-Amino-4-deoxy-L-arabinose modified core oligosaccharide lipid A; O-Acetyl-L-serine; Adenine; Adenosine; Adenosylcobalamin; Silver; Agmatine; 2-Oxoglutarate; Beta-Alanine; D-Alanine; L-Alanine; D-Alanyl-D-alanine; D-Allose; Allantoin; AMP; N-Acetyl-D-glucosamine(anhydrous)N-Acetylmuramic acid; L-Arabinose; Arbutin; Aerobactin minus Fe3; Aerobactin; L-Arginine; L-Ascorbate; Arsenite; L-Aspartate; Biotin; Butyrate (n-C4:0); Butanesulfonate; Cobinamide; Cadmium; Cys-Gly; Choline; N,N'-diacetylchitobiose; Citrate; Chloramphenicol; CMP; Core oligosaccharide lipid A; Core oligosaccharide lipid A diphosphate; Coprogen; Coprogen unloaded (no Fe(III)); L-Carnitine; D-Carnitine; Cytosine; Cu+; Hydrogen cyanide; Cyanate; D-Cysteine; L-Cysteine; Cytidine; Deoxyadenosine; DAMP; Decanoate (n-C10:0); DCMP; Deoxycytidine; Dodecanoate (n-C12:0); DGMP; Deoxyguanosine; Dihydroxyacetone; DIMP; Deoxyinosine; Dimethyl sulfide; Dimethyl sulfoxide; Dopamine; Doxorubicin; DTMP; DUMP; Deoxyuridine; (enterobacterial common antigen)x4 core oligosaccharide lipid A; Phosphoethanolamine KDO(2)-lipid (A); Enterochelin; Ethanolamine; Ethanesulfonate; Ethanol; D-Fructose 6-phosphate; Formaldehyde; Fe(III)dicitrate; Ferric 2,3-dihydroxybenzoylserine; Fe(III)hydroxamate; Fe(III)hydoxamate, unloaded; Ferrichrome; Ferrichrome minus Fe(III); Fe-enterobactin; Ferroxamine; Ferroxamine minus Fe(3); Formate; D-Fructose; Fructoselysine; D-Fructuronate; L-Fucose; Fumarate; Fusidic acid; D-Glucose 1-phosphate; Sn-Glycero-3-phosphocholine; Sn-Glycero-3-phosphoethanolamine; Glycerophosphoglycerol; Sn-Glycero-3-phospho-1-inositol; Glycerophosphoserine; D-Glucose 6-phosphate; D-Galactose; Beta D-Galactose; Alpha-D-Galactose 1-phosphate; D-Galactarate; D-Galactonate; L-Galactonate; Galactitol; D-Galacturonate; D-Glucosamine; D-Glucosamine 6-phosphate; Gamma-butyrobetaine; GDP; D-Gluconate; D-Glucarate; D-Glucuronate; D-Glucuronate 1-phosphate.

Boundary reactions, extracellular space, leaves the system: L-Glutamine; L-Glutamate; Glycine; D-Glyceraldehyde; Glycine betaine; Glycerol; (R)-Glycerate; Glycerol 2-phosphate; Glycerol 3-phosphate; Glycolate; GMP; Guanosine; Oxidized glutathione; Reduced glutathione; GTP; Guanine; H2; Hydrogen peroxide; Hydrogen sulfide; Hepta-acylated core oligosaccharide lipid A (E. coli); Hepta-acylated KDO(2)-lipid (A); Hexadecanoate (n-C16:0); Hexadecenoate (n-C16:1); Hg2+; L-Histidine; L-Homoserine; Hexanoate (n-C6:0); Hypoxanthine; L-Idonate; L-Isoleucine; IMP; Indole; Myo-Inositol; Inosine; Isethionic acid; KDO(2)-lipid IV(A); D-Lactate; L-Lactate; Lactose; L-Leucine; KDO(2)-lipid (A); Cold adapted KDO(2)-lipid (A); Lipoate; L-Lysine; L-Lyxose; D-Malate; L-Malate; Maltose; Maltohexaose; Maltopentaose; Maltotriose; Maltotetraose; D-Mannose; D-Mannose 6-phosphate; 2(alpha-D-Mannosyl)-D-glycerate; Melibiose; Methanol; D-Methionine; L-Methionine; L-methionine-R-sulfoxide; L-Methionine Sulfoxide; Minocycline; Myo-Inositol hexakisphosphate; S-Methyl-L-methionine; D-Mannitol; Methanesulfonate; Nitrous oxide; Nicotinate; NMN; Nitric oxide; Nitrite; Nitrate; Novobiocin; (O16 antigen)x4 core oligosaccharide lipid A; Superoxide anion; Octadecanoate (n-C18:0); Octadecenoate (n-C18:1); Octanoate (n-C8:0); Ornithine; Orotate; Phenylacetaldehyde; Phenethylamine; L-Phenylalanine; Protoheme; (R)-Pantothenate; Propionate (n-C3:0); Propanal; Phenylpropanoate; Phosphonate; L-Proline; L-Prolinylglycine; Psicoselysine; O-Phospho-L-serine; Putrescine; Pyridoxamine; Pyridoxal; Pyridoxine; Pyruvate; Quinate; Alpha-D-Ribose 5-phosphate; Rifampin; D-Ribose; L-Rhamnose; D-Sorbitol; D-Serine; L-Serine; Shikimate; Sulfur dioxide; Sulfite; Spermidine; Succinate; Sucrose; Sulfoacetate; D-tartrate; L-tartrate; Taurine; Thiocyanate; Thiamin; L-Threonine; L-Threonine O-3-phosphate; Thymine; Thymidine; Trimethylamine; Trimethylamine N-oxide; Trehalose; L-Tryptophan; Thiosulfate; Tetradecanoate (n-C14:0); Tetradecenoate (n-C14:1); Tetracycline; Tyramine; L-Tyrosine; Phosphotyrosine; UDP-N-acetyl-D-glucosamine; UDP-N-acetyl-D-galactosamine; UDPglucose; UDPgalactose; UDP-D-glucuronate; UMP; Uracil; Urea; Uridine; L-Valine; Xanthine; Xanthosine 5'-phosphate; Xanthosine; D-Xylose; L-Xylulose.

Boundary reactions, extracellular space, both ways: L-Asparagine; Calcium; Cob(I)alamin; Chloride; CO2; Co2+; Cu2+; Fe2+; Fe3+; H+; H2O; Potassium; Magnesium; Mn2+; Molybdate; Sodium; Ammonium; Nickel; O2; Phosphate; Selenate; Selenite; Sulfate; Tungstate; Zinc.